# Cardiolipin Biosynthesis CL(a-13:0/18:2(9Z,11Z)/a-21:0/18:2(9Z,11Z)) (SMP0043393, PW044297)

Organism: Homo sapiens
Category: Disease

## Summary
Cardiolipin (CL) is an important component of the inner mitochondrial membrane where it constitutes about 20% of the total lipid composition. It is essential for the optimal function of numerous enzymes that are involved in mitochondrial energy metabolism. (Wikipedia) Cardiolipin biosynthesis occurs mainly in the mitochondria, but there also exists an alternative synthesis route for CDP-diacylglycerol that takes place in the endoplasmic reticulum. This second route may supplement this pathway. All membrane-localized enzymes are coloured dark green in the image. First, dihydroxyacetone phosphate (or glycerone phosphate) from glycolysis is used by the cytosolic enzyme glycerol-3-phosphate dehydrogenase [NAD(+)] to synthesize sn-glycerol 3-phosphate. Second, the mitochondrial outer membrane enzyme glycerol-3-phosphate acyltransferase esterifies an acyl-group to the sn-1 position of sn-glycerol 3-phosphate to form 1-acyl-sn-glycerol 3-phosphate (lysophosphatidic acid or LPA). Third, the enzyme 1-acyl-sn-glycerol-3-phosphate acyltransferase converts LPA into phosphatidic acid (PA or 1,2-diacyl-sn-glycerol 3-phosphate) by esterifying an acyl-group to the sn-2 position of the glycerol backbone. PA is then transferred to the inner mitochondrial membrane to continue cardiolipin synthesis. Fourth, magnesium-dependent phosphatidate cytidylyltransferase catalyzes the conversion of PA into CDP-diacylglycerol. Fifth, CDP-diacylglycerol--glycerol-3-phosphate 3-phosphatidyltransferase synthesizes phosphatidylglycerophosphate (PGP). Sixth, phosphatidylglycerophosphatase and protein-tyrosine phosphatase dephosphorylates PGP to form phosphatidylglycerol (PG). Last, cardiolipin synthase catalyzes the synthesis of cardiolipin by transferring a phosphatidyl group from a second CDP-diacylglycerol to PG. It requires a divalent metal cation cofactor. Newly synthesized cardiolipins undergo remodeling, a process carried out by the enzyme tafazzin. A mutated tafazzin gene disrupts this post-synthetic remodeling and causes Barth syndrome (BTHS), an X-linked human disease (PMID: 16973164). BTHS patients seem to lack acyl specificity and consequently, many potential cardiolipin species can exist (PMID: 16226238).

## Steps
1. NADH + Dihydroxyacetone phosphate + Hydrogen Ion => NAD + Glycerol 3-phosphate; catalysed by Glycerol-3-phosphate dehydrogenase [NAD(+)], cytoplasmic (GPD1)
2. Anteisotridecanoyl-CoA + Glycerol 3-phosphate => Coenzyme A + LPA(a-13:0/0:0); catalysed by Glycerol-3-phosphate acyltransferase 1, mitochondrial (GPAM)
3. LPA(a-13:0/0:0) + (9Z,11Z)-Octadecadienoyl-CoA => Coenzyme A + PA(a-13:0/18:2(9Z,11Z)); catalysed by 1-acyl-sn-glycerol-3-phosphate acyltransferase epsilon (AGPAT5)
4. Cytidine triphosphate + PA(a-13:0/18:2(9Z,11Z)) => CDP-DG(a-13:0/18:2(9Z,11Z)) + Pyrophosphate; catalysed by Phosphatidate cytidylyltransferase 2 (CDS2); EC 2.7.7.41
5. CDP-DG(a-13:0/18:2(9Z,11Z)) + Glycerol 3-phosphate => Cytidine monophosphate + PGP(a-13:0/18:2(9Z,11Z)); catalysed by CDP-diacylglycerol--glycerol-3-phosphate 3-phosphatidyltransferase, mitochondrial (PGS1); EC 2.7.8.5
6. Water + PGP(a-13:0/18:2(9Z,11Z)) => PG(a-13:0/18:2(9Z,11Z)) + Phosphate; catalysed by Phosphatidylglycerophosphatase and protein-tyrosine phosphatase 1 (PTPMT1)
7. PG(a-13:0/18:2(9Z,11Z)) + CDP-DG(a-21:0/18:2(9Z,11Z)) => Cytidine monophosphate + CL(a-13:0/18:2(9Z,11Z)/a-21:0/18:2(9Z,11Z)); catalysed by Cardiolipin synthase (CRLS1)

## Linked pathways
Glycolysis via Dihydroxyacetone phosphate

## Proteins
Phosphatidate cytidylyltransferase 2 (CDS2, O95674); Cardiolipin synthase (CRLS1, Q9UJA2); CDP-diacylglycerol--glycerol-3-phosphate 3-phosphatidyltransferase, mitochondrial (PGS1, Q32NB8); Glycerol-3-phosphate acyltransferase 1, mitochondrial (GPAM, Q9HCL2); Glycerol-3-phosphate dehydrogenase [NAD(+)], cytoplasmic (GPD1, P21695); Phosphatidylglycerophosphatase and protein-tyrosine phosphatase 1 (PTPMT1, Q8WUK0); 1-acyl-sn-glycerol-3-phosphate acyltransferase epsilon (AGPAT5, Q9NUQ2)

## Metabolites
(9Z,11Z)-Octadecadienoyl-CoA; Anteisotridecanoyl-CoA; CDP-DG(a-13:0/18:2(9Z,11Z)); CDP-DG(a-21:0/18:2(9Z,11Z)); CL(a-13:0/18:2(9Z,11Z)/a-21:0/18:2(9Z,11Z)); Coenzyme A; Cytidine monophosphate; Cytidine triphosphate; Dihydroxyacetone phosphate; Glycerol 3-phosphate; Hydrogen Ion; LPA(a-13:0/0:0); NAD; NADH; PA(a-13:0/18:2(9Z,11Z)); PG(a-13:0/18:2(9Z,11Z)); PGP(a-13:0/18:2(9Z,11Z)); Phosphate; Pyrophosphate; Water

## References
PMID 16678169, PMID 21173190, PMID 22409430, PMID 18238778, PMID 16460752, PMID 24549054, PMID 7772607, PMID 14702039, PMID 17974005